Membrane bioenergetics in an organism or community that the file does not name
Subsystem of universal_model_io (krotlkpt/D_glgC_FBA), a genome-scale metabolic model of an organism or community that the file does not name. It holds 10 reactions.
The model file names no subsystems; reactions are grouped by the subsystem or pathway that their identifiers have in BiGG, VMH, KEGG or MetaCyc, so a group may be only a fragment of its pathway.

1. Flavin reductase, EC 1.5.1.30, 1.5.1.41
   H+ + NADPH + Riboflavin C17H20N4O6 => NADP+ + Reduced riboflavin C17H22N4O6  (cytosol)
   Rhea http://identifiers.org/rhea/19380

2. FMN reductase  NADPH dependent
   FMN C17H19N4O9P + H+ + NADPH => Flavin mononucleotide reduced C17H21N4O9P + NADP+  (cytosol)

3. Heme O synthase, EC 2.5.1.-
   Farnesyl diphosphate + H2O + Protoheme C34H30FeN4O4 => H+ + Heme O C49H56FeN4O5 + Diphosphate  (cytosol)
   Rhea http://identifiers.org/rhea/28073

4. L lactate dehydrogenase  2 Hydroxybutanoic acid, EC 1.1.1.27
   2 Hydroxybutyrate C4H7O3 + NAD+ => 2-Oxobutanoate + H+ + NADH  (cytosol)
   Rhea http://identifiers.org/rhea/36374

5. NADH dehydrogenase  Menaquinone 7  no proton
   H+ + Menaquinone 7 C46H64O2 + NADH => Menaquinol 7 C46H66O2 + NAD+  (cytosol)
   Rhea http://identifiers.org/rhea/35562

6. Cytochrome c reductase  menaquinol 7 3 protons
   2 Ferricytochrome c C42H50FeN8O6S2 [cytosol] + H+ [cytosol] + Menaquinol 7 C46H66O2 [cytosol] => 2 Ferrocytochrome c C42H50FeN8O6S2 [cytosol] + 3 H+ [extracellular space] + Menaquinone 7 C46H64O2 [cytosol]

7. Cytochrome c oxidase  He   2, EC 1.9.3.1
   2 Ferrocytochrome c C42H50FeN8O6S2 [cytosol] + 6 H+ [cytosol] + 0.5 O2 [cytosol] => 2 Ferricytochrome c C42H50FeN8O6S2 [cytosol] + H2O [cytosol] + 4 H+ [extracellular space]

8. Menaquinol oxidase  71 protons
   2 H+ [cytosol] + Menaquinol 7 C46H66O2 [cytosol] + 0.5 O2 [cytosol] => H2O [cytosol] + 2 H+ [extracellular space] + Menaquinone 7 C46H64O2 [cytosol]

9. Menauinol oxidase  72 protons
   4 H+ [cytosol] + Menaquinol 7 C46H66O2 [cytosol] + 0.5 O2 [cytosol] => H2O [cytosol] + 4 H+ [extracellular space] + Menaquinone 7 C46H64O2 [cytosol]

10. Nitrate reductase
   2 H+ [cytosol] + Menaquinol 7 C46H66O2 [cytosol] + Nitrate [cytosol] => H2O [cytosol] + 2 H+ [extracellular space] + Menaquinone 7 C46H64O2 [cytosol] + Nitrite [cytosol]